CoA synthesis in Streptococcus pneumoniae SP3 BS71
Subsystem of AGORA2 Streptococcus pneumoniae SP3 BS71, a genome-scale metabolic model of Streptococcus pneumoniae SP3 BS71, version 2.01. It holds 9 reactions and 8 genes.

- apoprotein + Coenzyme A -> acyl carrier protein + proton + adenosine 3,5-bismonophosphate(4-) in the cytosol. acyl-carrier protein synthase (EC 2.7.8.7), encoded by CGSSP3BS71_RS15440.
- 2-Dehydropantoate + proton + Nicotinamide adenine dinucleotide phosphate - reduced <-> Nicotinamide adenine dinucleotide phosphate + (R)-Pantoate in the cytosol. 2 dehydropantoate 2 reductase (EC 1.1.1.169), encoded by CGSSP3BS71_RS14230.
- ATP + (R)-Pantothenate -> D-4-Phosphopantothenate + ADP + proton in the cytosol. Pantothenate Kinase (EC 2.7.1.33), encoded by 406556.6.2187_7.peg.
- D-4-Phosphopantothenate + ATP + L-cysteine -> N-((R)-4-Phosphopantothenoyl)-L-cysteine + AMP + proton + Diphosphate in the cytosol. Phosphopantothenate-Cysteine Ligase (EC 6.3.2.-, 6.3.2.5), encoded by CGSSP3BS71_RS19730.
- N-((R)-4-Phosphopantothenoyl)-L-cysteine + proton -> Carbon dioxide + Pantetheine 4-phosphate in the cytosol. Phosphopantothenoylcysteine Decarboxylase (EC 4.1.1.36), encoded by 406556.6.1497.peg.
- ATP + proton + Pantetheine 4-phosphate -> Dephospho-CoA + Diphosphate in the cytosol. Phosphopantetheine Adenylyltransferase (Ec 2.7.7.3), encoded by 406556.6.1849_15.peg.
- ATP + Dephospho-CoA -> ADP + Coenzyme A + proton in the cytosol. Dephospho Coenzyme A Kinase (EC 2.7.1.24), encoded by 406556.6.1126_12.peg.
- ATP + pantetheine <-> ADP + proton + Pantetheine 4-phosphate in the cytosol. ATP:Pantothenate 4-Phosphotransferase (EC 2.7.1.33), encoded by 406556.6.2187_7.peg.
- D-4-Phosphopantothenate + CTP + L-cysteine -> N-((R)-4-Phosphopantothenoyl)-L-cysteine + CMP + proton + Diphosphate in the cytosol. (R)-4-Phosphopantothenate:L-Cysteine Ligase Ec:6.3.2.5, encoded by 406556.6.1496.peg.

Genes: CGSSP3BS71_RS15440, 406556.6.1126_12.peg, CGSSP3BS71_RS14230, 406556.6.2187_7.peg, 406556.6.1497.peg, CGSSP3BS71_RS19730, 406556.6.1849_15.peg, 406556.6.1496.peg